One subsystem of MAGs_co_1157 (ParkinsonLab/ChickenGIT_modeling), a genome-scale metabolic model of an organism or community that the file does not name: 3 reactions and 2 genes.

- H+ + NADH + Maleylacetate -> NAD + 3-Oxoadipate in the cytosol. 3-oxoadipate:NAD+ oxidoreductase (EC 1.3.1.32), encoded by MAGs_co_1157_fna1_36843_38258 or MAGs_co_1157_fna6_9766_11169.
- H+ + NADPH + Maleylacetate -> NADP + 3-Oxoadipate in the cytosol. 3-oxoadipate:NADP+ oxidoreductase (EC 1.3.1.32), encoded by MAGs_co_1157_fna1_36843_38258 or MAGs_co_1157_fna6_9766_11169.
- H+ + NADH + 5-Methylmaleylacetate -> NAD + 2-Methyl-3-oxoadipate in the cytosol. maleylacetate reductase (EC 1.3.1.32), encoded by MAGs_co_1157_fna1_36843_38258 or MAGs_co_1157_fna6_9766_11169.

Genes: MAGs_co_1157_fna1_36843_38258, MAGs_co_1157_fna6_9766_11169

Subsystem: gamma-resorcylate degradation I